4 hydroxyphenylacetate catabolism in an organism or community that the file does not name
Subsystem of 1208 (emmaatlls/git_repository_emma), a genome-scale metabolic model of an organism or community that the file does not name. It holds 7 reactions and 5 genes.
The model file names no subsystems; reactions are grouped by the subsystem or pathway that their identifiers have in BiGG, VMH, KEGG or MetaCyc, so a group may be only a fragment of its pathway.

1. 4 hydroxyphenylacetate 3 monooxygenase nadh (HPA3MO), EC 1.14.14.9
   4-Hydroxyphenylacetate + H+ + NADH + O2 → 3-4-Dihydroxyphenylacetate + H2O + NAD+  (cytosol)
   Genes: GJPKOK_02303

2. 3 4 dihydroxyphenylacetate 2 3 dioxygenase (DHPDO), EC 1.13.11.15
   3-4-Dihydroxyphenylacetate + O2 → 2-Hydroxy-5-carboxymethylmuconate-Semialdehyde + H+  (cytosol)

3. 4 carboxy 2 hydroxymuconate 6 semialdehyde dehydrogenase (CMCMSAD), EC 1.1.1.312, 1.2.1.60
   2-Hydroxy-5-carboxymethylmuconate-Semialdehyde + H2O + NAD+ → 5-Carboxymethyl-2-hydroxymuconate + 2 H+ + NADH  (cytosol)
   Genes: GJPKOK_00455

4. 5 carboxymethyl 2 hydroxymuconate delta isomerase (CMHMI), EC 5.3.3.10
   5-Carboxymethyl-2-hydroxymuconate → 5-Carboxy-2-oxohept-3-enedioate  (cytosol)

5. 5 carboxy 2 oxohept 3 enedioate decarboxylation (OPTCCL)
   5-Carboxy-2-oxohept-3-enedioate + H+ → 2-Hydroxyhepta-2-4-dienedioate + CO2  (cytosol)
   Genes: GJPKOK_03053

6. 2hh24dd hydratase (2HH24DDH)
   2-Hydroxyhepta-2-4-dienedioate + H2O → 4-Hydroxy-2-ketopimelate  (cytosol)
   Genes: GJPKOK_00453

7. 4h2kpi Lyase (4H2KPILY), EC 4.1.2.52
   4-Hydroxy-2-ketopimelate → Pyruvate + Succinic semialdehyde  (cytosol)
   Genes: GJPKOK_00452